One subsystem of 17485 (SBRG/Pseudomonas_putida_GEMs), a genome-scale metabolic model of an organism or community that the file does not name: 53 reactions and 32 genes.
The model file names no subsystems; reactions are grouped by the subsystem or pathway that their identifiers have in BiGG, VMH, KEGG or MetaCyc, so a group may be only a fragment of its pathway.

- 3-Oxoadipate [extracellular space] ⇌ 3-Oxoadipate [compartment p]. 3 oxoadipate transport e, no gene assigned.
- 3-Oxoadipate [compartment p] + H+ [compartment p] ⇌ 3-Oxoadipate [cytosol] + H+ [cytosol]. 3 oxoadipate MFS transporter, encoded by PP_1378.
- 3,4-Dihydroxybenzoate [compartment p] + H+ [compartment p] ⇌ 3,4-Dihydroxybenzoate [cytosol] + H+ [cytosol]. 3 4 dihidroxy benzoate reversible trasporter via proton symport, encoded by PP_1376.
- 2-Aminoethylphosphonate [extracellular space] ⇌ 2-Aminoethylphosphonate [compartment p]. 2 aminoethylphosphonate outer membrane transporter periplasm, no gene assigned.
- 2 Ferrocytochrome c [cytosol] + Hydrogen peroxide [compartment p] → 2 Ferricytochrome c [cytosol] + 2 H2O [compartment p]. Cytochrome c peroxidase (EC 1.11.1.5), encoded by PP_2943 or 31800_01461 or 31800_02760 or 12633_03837 or 12633_03841.
- Choline sulfate [extracellular space] ⇌ Choline sulfate [compartment p]. Choline sulfate transport difusion, no gene assigned.
- Carbon monoxide [cytosol] ⇌ Carbon monoxide [compartment p]. CO transporter via diffusion, encoded by PP_s0001.
- Carbon monoxide [compartment p] ⇌ Carbon monoxide [extracellular space]. CO transporter via diffusion, encoded by PP_s0001. MetaNetX MNXR96764.
- Cu+ [compartment p] → Cu+ [cytosol]. copper transport in via permease no H, no gene assigned.
- D-Methionine [extracellular space] ⇌ D-Methionine [compartment p]. D methionine transport via diffusion extracellular to periplasm, no gene assigned.
- Periplasmic protein disulfide isomerase I (reduced) [compartment p] + Ubiquinone-8 [cytosol] → Periplasmic protein disulfide isomerase I (oxidized) [compartment p] + Ubiquinol-8 [cytosol]. DsbA protein reoxidation reaction aerobic, encoded by (PP_0127 and PP_0190) or (PP_0127 and PP_0809).
- ATP [cytosol] + Glycine [compartment p] + H2O [cytosol] → ADP [cytosol] + Glycine [cytosol] + H+ [cytosol] + Phosphate [cytosol]. glycine transport via ABC system, encoded by PP_1297 and PP_1299 and PP_1300 and PP_1298.
- Diphosphate [extracellular space] ⇌ Diphosphate [compartment p]. Diphosphate transporter periplasm, encoded by PP_0037.
- 4-Hydroxybenzoate [compartment p] + H+ [compartment p] ⇌ 4-Hydroxybenzoate [cytosol] + H+ [cytosol]. 4 hydroxy benzoate reversible transport via proton symport periplasm, encoded by PP_1376.
- ATP [cytosol] + H2O [cytosol] + Taurine [extracellular space] → ADP [cytosol] + H+ [cytosol] + Phosphate [cytosol] + Taurine [cytosol]. Taurine transport via ABC system (EC 3.6.3.36), encoded by PP_0209 or PP_0232.
- ATP [cytosol] + H2O [cytosol] + Phosphate [extracellular space] → ADP [cytosol] + H+ [cytosol] + 2 Phosphate [cytosol]. Phosphate transport via ABC system (EC 3.6.3.27), encoded by PP_2659 or PP_5326.
- ATP [cytosol] + H2O [cytosol] + Putrescine [extracellular space] → ADP [cytosol] + H+ [cytosol] + Phosphate [cytosol] + Putrescine [cytosol]. Putrescine transport via ABC system (EC 3.6.3.31), encoded by PP_0411 or PP_1484 or PP_1722 or PP_3817 or PP_5179.
- ATP [cytosol] + H2O [cytosol] + Protoheme [extracellular space] → ADP [cytosol] + H+ [cytosol] + Protoheme [cytosol] + Phosphate [cytosol]. Heme transport via ABC system (EC 3.6.3.41), encoded by PP_4327.
- ATP [cytosol] + H2O [cytosol] + Molybdate [extracellular space] → ADP [cytosol] + H+ [cytosol] + Molybdate [cytosol] + Phosphate [cytosol]. Molybdate transport via ABC system (EC 3.6.3.29), encoded by PP_3830.
- ATP [cytosol] + H2O [cytosol] + Sulfate [extracellular space] → ADP [cytosol] + H+ [cytosol] + Phosphate [cytosol] + Sulfate [cytosol]. Sulfate transport via ABC system (EC 3.6.3.25), encoded by PP_5168 or PP_5137.
- 2_Oxobutanoate [extracellular space] → 2-Oxobutanoate [cytosol]. 2obut_Transport, no gene assigned. Closed in the default model.
- D Fructose 6 phosphate [extracellular space] → D-Fructose 6-phosphate [cytosol]. f6p_Transport, no gene assigned. Closed in the default model.
- D Glucose 1 phosphate [extracellular space] → D-Glucose 1-phosphate [cytosol]. g1p_Transport, no gene assigned. Closed in the default model.
- D Glucose 6 phosphate [extracellular space] → D-Glucose 6-phosphate [cytosol]. g6p_Transport, no gene assigned. Closed in the default model.
- Glyoxylate [extracellular space] → Glyoxylate [cytosol]. glx_Transport, no gene assigned. Closed in the default model.
- Maltose [extracellular space] → Maltose [cytosol]. malt_Transport, no gene assigned. Closed in the default model.
- Maltotriose [extracellular space] → Maltotriose [cytosol]. malttr_Transport, no gene assigned.
- Thymidine [extracellular space] → Thymidine [cytosol]. thymd_Transport, no gene assigned.
- Trehalose [extracellular space] → Trehalose [cytosol]. tre_Transport, no gene assigned. Closed in the default model.
- myo_Inositol [extracellular space] → Myo-Inositol [cytosol]. inost_Transport, no gene assigned.
- Lactose [extracellular space] → Lactose [cytosol]. lcts_Transport, no gene assigned.
- Citraconate [extracellular space] → Citraconate [cytosol]. citac_Transport, no gene assigned. Closed in the default model.
- Citramalate [extracellular space] → Citramalate [cytosol]. citm_Transport, no gene assigned. Closed in the default model.
- D-Aspartate [extracellular space] → D-Aspartate [cytosol]. asp__D_Transport, no gene assigned. Closed in the default model.
- 4-hydroxybutyrate [extracellular space] → 4-hydroxybutyrate [cytosol]. h4but_Transport, no gene assigned. Closed in the default model.
- Dextrin [extracellular space] + H+ [extracellular space] → Dextrin [cytosol] + H+ [cytosol]. Dextrin transport in via proton symport, no gene assigned. MetaNetX MNXR97260. Closed in the default model.
- Meso Tartaric acid [extracellular space] → Meso Tartaric acid [cytosol]. tartr__M_Transport, no gene assigned.
- Malonate [extracellular space] → Malonate [cytosol]. malon_Transport, no gene assigned.
- Tricarballylate [extracellular space] → Tricarballylate [compartment p]. Tricarballylate transport into periplasm, no gene assigned. MetaNetX MNXR104738. Closed in the default model.
- H+ [compartment p] + Tricarballylate [compartment p] → H+ [cytosol] + Tricarballylate [cytosol]. Tricarballylate transport in via proton symport, encoded by CitA. MetaNetX MNXR104739.
- L-alanylglycine [extracellular space] + ATP [cytosol] + H2O [cytosol] → ADP [cytosol] + L-alanylglycine [cytosol] + H+ [cytosol] + Phosphate [cytosol]. Dipeptide transport via ABC system ala-gly, encoded by USA300HOU_RS03930.
- ATP [cytosol] + Gly asp L [extracellular space] + H2O [cytosol] → ADP [cytosol] + Gly asp L [cytosol] + H+ [cytosol] + Phosphate [cytosol]. Dipeptide transport via ABC system  gly asp, encoded by USA300HOU_RS03930. MetaNetX MNXR142734.
- ATP [cytosol] + Gly glu L [extracellular space] + H2O [cytosol] → ADP [cytosol] + Gly glu L [cytosol] + H+ [cytosol] + Phosphate [cytosol]. Dipeptide transport via ABC system  gly glu, encoded by USA300HOU_RS03930. MetaNetX MNXR97468.
- acetamide [extracellular space] → Acetamide [cytosol]. ad_Transport, no gene assigned.
- Cellobiose [extracellular space] → Cellobiose [cytosol]. cellb_Transport, no gene assigned.
- Melibiose [extracellular space] → Melibiose [cytosol]. melib_Transport, no gene assigned.
- Glycerol 2 phosphate [extracellular space] → Glycerol 2-phosphate [cytosol]. glyc2p_Transport, no gene assigned. Closed in the default model.
- N AcetylL glutamate [extracellular space] → N-Acetyl-L-glutamate [cytosol]. acglu_Transport, no gene assigned.
- Deoxyribose [extracellular space] + H+ [extracellular space] → Deoxyribose [cytosol] + H+ [cytosol]. Deoxyribose transport in via proton symporter, no gene assigned.
- ATP [cytosol] + Gly pro L [extracellular space] + H2O [cytosol] → ADP [cytosol] + Gly pro L [cytosol] + H+ [cytosol] + Phosphate [cytosol]. Dipeptide transport via ABC system  gly pro L, no gene assigned.
- Quinate [extracellular space] ⇌ Quinate [compartment p]. Quinate transport via diffusion extracellular to periplasm, encoded by oprB-III.
- 4-Hydroxyphenylacetaldehyde [compartment p] → 4-Hydroxyphenylacetaldehyde [cytosol]. 4 hydroxyphenylacetaldehyde transport, no gene assigned.
- 3-Hydroxyphenylacetic acid [extracellular space] ⇌ 3-Hydroxyphenylacetic acid [compartment p]. 3-Hydroxylphenylacetic acid transport via diffusion (extra-organism to periplasm), no gene assigned.

Subsystem: Transport